Metabolic pathways - Bradyrhizobium quebecense (part 1 of 10)
KEGG pathway bqb01100
Organism: Bradyrhizobium quebecense (Prokaryotes > Bacteria > Alphaproteobacteria > Bradyrhizobium)
The steps and any description are KEGG's general ones. This genome's genes are matched to them by orthology.
Class: Pathway map

Fatty acid biosynthesis, elongation (module M00083, complete in this genome):
Step 1: Acetyl-[acyl-carrier protein] + Malonyl-[acyl-carrier protein] <=> Acetoacetyl-[acp]. Acetyl-[acyl-carrier protein] + Malonyl-[acyl-carrier protein] <=> Acetoacetyl-[acp] + CO2 + Acyl-carrier protein (R04355, EC 2.3.1.179, 2.3.1.41). Catalysed by 3-oxoacyl-[acyl-carrier-protein] synthase I: fabB (J4P68_0020075); 3-oxoacyl-[acyl-carrier-protein] synthase II: fabF (J4P68_0011125), J4P68_0035555, J4P68_0035560, fabF (J4P68_0037190).
Step 2: Acetoacetyl-[acp] <=> (3R)-3-Hydroxybutanoyl-[acyl-carrier protein]. (3R)-3-Hydroxybutanoyl-[acyl-carrier protein] + NADP+ <=> Acetoacetyl-[acp] + NADPH + H+ (R04533, EC 1.1.1.100). Catalysed by 3-oxoacyl-[acyl-carrier protein] reductase: J4P68_0013470, J4P68_0014460, J4P68_0023675, J4P68_0023680, J4P68_0030325, J4P68_0030520, J4P68_0030655, J4P68_0034110, J4P68_0035450, fabG (J4P68_0037180).
Step 3: (3R)-3-Hydroxybutanoyl-[acyl-carrier protein] <=> But-2-enoyl-[acyl-carrier protein]. (3R)-3-Hydroxybutanoyl-[acyl-carrier protein] <=> But-2-enoyl-[acyl-carrier protein] + H2O (R04428, EC 4.2.1.59). Catalysed by 3-hydroxyacyl-[acyl-carrier protein] dehydratase / trans-2-decenoyl-[acyl-carrier protein] isomerase: fabA (J4P68_0004535), fabA (J4P68_0020070); 3-hydroxyacyl-[acyl-carrier-protein] dehydratase: fabZ (J4P68_0000835), J4P68_0035565.
Step 4: But-2-enoyl-[acyl-carrier protein] <=> Butyryl-[acp]. Butyryl-[acp] + NAD+ <=> But-2-enoyl-[acyl-carrier protein] + NADH + H+ (R04429, EC 1.3.1.9). Catalysed by enoyl-[acyl-carrier protein] reductase I: fabI (J4P68_0011305); enoyl-[acyl-carrier protein] reductase / trans-2-enoyl-CoA reductase (NAD+): J4P68_0020080. Alternatively: Butyryl-[acp] + NADP+ <=> But-2-enoyl-[acyl-carrier protein] + NADPH + H+ (R04430, EC 1.3.1.10). Catalysed by enoyl-[acyl-carrier protein] reductase I: fabI.
Step 5: Butyryl-[acp] + Malonyl-[acyl-carrier protein] <=> 3-Oxohexanoyl-[acp]. Butyryl-[acp] + Malonyl-[acyl-carrier protein] <=> 3-Oxohexanoyl-[acp] + CO2 + Acyl-carrier protein (R04952, EC 2.3.1.179, 2.3.1.41). Catalysed by 3-oxoacyl-[acyl-carrier-protein] synthase I: fabB; 3-oxoacyl-[acyl-carrier-protein] synthase II: fabF, J4P68_0035555, J4P68_0035560.
Step 6: 3-Oxohexanoyl-[acp] <=> (3R)-3-Hydroxyhexanoyl-[acyl-carrier protein]. (3R)-3-Hydroxyhexanoyl-[acyl-carrier protein] + NADP+ <=> 3-Oxohexanoyl-[acp] + NADPH + H+ (R04953, EC 1.1.1.100). Catalysed by 3-oxoacyl-[acyl-carrier protein] reductase: J4P68_0013470, J4P68_0014460, J4P68_0023675, J4P68_0023680, J4P68_0030325, J4P68_0030520, J4P68_0030655, J4P68_0034110, J4P68_0035450, fabG.
Step 7: (3R)-3-Hydroxyhexanoyl-[acyl-carrier protein] <=> trans-Hex-2-enoyl-[acp]. (3R)-3-Hydroxyhexanoyl-[acyl-carrier protein] <=> trans-Hex-2-enoyl-[acp] + H2O (R04954, EC 4.2.1.59). Catalysed by 3-hydroxyacyl-[acyl-carrier protein] dehydratase / trans-2-decenoyl-[acyl-carrier protein] isomerase: fabA; 3-hydroxyacyl-[acyl-carrier-protein] dehydratase: fabZ, J4P68_0035565.
Step 8: trans-Hex-2-enoyl-[acp] <=> Hexanoyl-[acp]. Hexanoyl-[acp] + NAD+ <=> trans-Hex-2-enoyl-[acp] + NADH + H+ (R04955, EC 1.3.1.9). Catalysed by enoyl-[acyl-carrier protein] reductase I: fabI; enoyl-[acyl-carrier protein] reductase / trans-2-enoyl-CoA reductase (NAD+): J4P68_0020080. Alternatively: Hexanoyl-[acp] + NADP+ <=> trans-Hex-2-enoyl-[acp] + NADPH + H+ (R04956, EC 1.3.1.10). Catalysed by enoyl-[acyl-carrier protein] reductase I: fabI.
Step 9: Hexanoyl-[acp] + Malonyl-[acyl-carrier protein] <=> 3-Oxooctanoyl-[acp]. Hexanoyl-[acp] + Malonyl-[acyl-carrier protein] <=> 3-Oxooctanoyl-[acp] + CO2 + Acyl-carrier protein (R04957, EC 2.3.1.179, 2.3.1.41). Catalysed by 3-oxoacyl-[acyl-carrier-protein] synthase I: fabB; 3-oxoacyl-[acyl-carrier-protein] synthase II: fabF, J4P68_0035555, J4P68_0035560.
Step 10: 3-Oxooctanoyl-[acp] <=> (3R)-3-Hydroxyoctanoyl-[acyl-carrier protein]. (3R)-3-Hydroxyoctanoyl-[acyl-carrier protein] + NADP+ <=> 3-Oxooctanoyl-[acp] + NADPH + H+ (R04536, EC 1.1.1.100). Catalysed by 3-oxoacyl-[acyl-carrier protein] reductase: J4P68_0013470, J4P68_0014460, J4P68_0023675, J4P68_0023680, J4P68_0030325, J4P68_0030520, J4P68_0030655, J4P68_0034110, J4P68_0035450, fabG.
Step 11: (3R)-3-Hydroxyoctanoyl-[acyl-carrier protein] <=> trans-Oct-2-enoyl-[acp]. (3R)-3-Hydroxyoctanoyl-[acyl-carrier protein] <=> trans-Oct-2-enoyl-[acp] + H2O (R04537, EC 4.2.1.59). Catalysed by 3-hydroxyacyl-[acyl-carrier protein] dehydratase / trans-2-decenoyl-[acyl-carrier protein] isomerase: fabA; 3-hydroxyacyl-[acyl-carrier-protein] dehydratase: fabZ, J4P68_0035565.
Step 12: trans-Oct-2-enoyl-[acp] <=> Octanoyl-[acp]. Octanoyl-[acp] + NAD+ <=> trans-Oct-2-enoyl-[acp] + NADH + H+ (R04958, EC 1.3.1.9). Catalysed by enoyl-[acyl-carrier protein] reductase I: fabI; enoyl-[acyl-carrier protein] reductase / trans-2-enoyl-CoA reductase (NAD+): J4P68_0020080. Alternatively: Octanoyl-[acp] + NADP+ <=> trans-Oct-2-enoyl-[acp] + NADPH + H+ (R04959, EC 1.3.1.10). Catalysed by enoyl-[acyl-carrier protein] reductase I: fabI.
Step 13: Octanoyl-[acp] + Malonyl-[acyl-carrier protein] <=> 3-Oxodecanoyl-[acp]. Octanoyl-[acp] + Malonyl-[acyl-carrier protein] <=> 3-Oxodecanoyl-[acp] + CO2 + Acyl-carrier protein (R04960, EC 2.3.1.179, 2.3.1.41). Catalysed by 3-oxoacyl-[acyl-carrier-protein] synthase I: fabB; 3-oxoacyl-[acyl-carrier-protein] synthase II: fabF, J4P68_0035555, J4P68_0035560.
Step 14: 3-Oxodecanoyl-[acp] <=> (3R)-3-Hydroxydecanoyl-[acyl-carrier protein]. (3R)-3-Hydroxydecanoyl-[acyl-carrier protein] + NADP+ <=> 3-Oxodecanoyl-[acp] + NADPH (R04534, EC 1.1.1.100). Catalysed by 3-oxoacyl-[acyl-carrier protein] reductase: J4P68_0013470, J4P68_0014460, J4P68_0023675, J4P68_0023680, J4P68_0030325, J4P68_0030520, J4P68_0030655, J4P68_0034110, J4P68_0035450, fabG.
Step 15: (3R)-3-Hydroxydecanoyl-[acyl-carrier protein] <=> trans-Dec-2-enoyl-[acp]. (3R)-3-Hydroxydecanoyl-[acyl-carrier protein] <=> trans-Dec-2-enoyl-[acp] + H2O (R04535, EC 4.2.1.59). Catalysed by 3-hydroxyacyl-[acyl-carrier protein] dehydratase / trans-2-decenoyl-[acyl-carrier protein] isomerase: fabA; 3-hydroxyacyl-[acyl-carrier-protein] dehydratase: fabZ, J4P68_0035565.
Step 16: trans-Dec-2-enoyl-[acp] <=> Decanoyl-[acp]. Decanoyl-[acp] + NAD+ <=> trans-Dec-2-enoyl-[acp] + NADH + H+ (R04961, EC 1.3.1.9). Catalysed by enoyl-[acyl-carrier protein] reductase I: fabI; enoyl-[acyl-carrier protein] reductase / trans-2-enoyl-CoA reductase (NAD+): J4P68_0020080. Alternatively: Decanoyl-[acp] + NADP+ <=> trans-Dec-2-enoyl-[acp] + NADPH + H+ (R04962, EC 1.3.1.10). Catalysed by enoyl-[acyl-carrier protein] reductase I: fabI.
Step 17: Decanoyl-[acp] + Malonyl-[acyl-carrier protein] <=> 3-Oxododecanoyl-[acp]. Decanoyl-[acp] + Malonyl-[acyl-carrier protein] <=> 3-Oxododecanoyl-[acp] + CO2 + Acyl-carrier protein (R04963, EC 2.3.1.179, 2.3.1.41). Catalysed by 3-oxoacyl-[acyl-carrier-protein] synthase I: fabB; 3-oxoacyl-[acyl-carrier-protein] synthase II: fabF, J4P68_0035555, J4P68_0035560.
Step 18: 3-Oxododecanoyl-[acp] <=> (3R)-3-Hydroxydodecanoyl-[acyl-carrier protein]. (3R)-3-Hydroxydodecanoyl-[acyl-carrier protein] + NADP+ <=> 3-Oxododecanoyl-[acp] + NADPH + H+ (R04964, EC 1.1.1.100). Catalysed by 3-oxoacyl-[acyl-carrier protein] reductase: J4P68_0013470, J4P68_0014460, J4P68_0023675, J4P68_0023680, J4P68_0030325, J4P68_0030520, J4P68_0030655, J4P68_0034110, J4P68_0035450, fabG.
Step 19: (3R)-3-Hydroxydodecanoyl-[acyl-carrier protein] <=> trans-Dodec-2-enoyl-[acp]. (3R)-3-Hydroxydodecanoyl-[acyl-carrier protein] <=> trans-Dodec-2-enoyl-[acp] + H2O (R04965, EC 4.2.1.59). Catalysed by 3-hydroxyacyl-[acyl-carrier protein] dehydratase / trans-2-decenoyl-[acyl-carrier protein] isomerase: fabA; 3-hydroxyacyl-[acyl-carrier-protein] dehydratase: fabZ, J4P68_0035565.
Step 20: trans-Dodec-2-enoyl-[acp] <=> Dodecanoyl-[acyl-carrier protein]. Dodecanoyl-[acyl-carrier protein] + NAD+ <=> trans-Dodec-2-enoyl-[acp] + NADH + H+ (R04724, EC 1.3.1.9). Catalysed by enoyl-[acyl-carrier protein] reductase I: fabI; enoyl-[acyl-carrier protein] reductase / trans-2-enoyl-CoA reductase (NAD+): J4P68_0020080. Alternatively: Dodecanoyl-[acyl-carrier protein] + NADP+ <=> trans-Dodec-2-enoyl-[acp] + NADPH + H+ (R04725, EC 1.3.1.10). Catalysed by enoyl-[acyl-carrier protein] reductase I: fabI.
Step 21: Dodecanoyl-[acyl-carrier protein] + Malonyl-[acyl-carrier protein] <=> 3-Oxotetradecanoyl-[acp]. Dodecanoyl-[acyl-carrier protein] + Malonyl-[acyl-carrier protein] <=> 3-Oxotetradecanoyl-[acp] + CO2 + Acyl-carrier protein (R04726, EC 2.3.1.179, 2.3.1.41). Catalysed by 3-oxoacyl-[acyl-carrier-protein] synthase I: fabB; 3-oxoacyl-[acyl-carrier-protein] synthase II: fabF, J4P68_0035555, J4P68_0035560.
Step 22: 3-Oxotetradecanoyl-[acp] <=> (3R)-3-Hydroxytetradecanoyl-[acyl-carrier protein]. (3R)-3-Hydroxytetradecanoyl-[acyl-carrier protein] + NADP+ <=> 3-Oxotetradecanoyl-[acp] + NADPH + H+ (R04566, EC 1.1.1.100). Catalysed by 3-oxoacyl-[acyl-carrier protein] reductase: J4P68_0013470, J4P68_0014460, J4P68_0023675, J4P68_0023680, J4P68_0030325, J4P68_0030520, J4P68_0030655, J4P68_0034110, J4P68_0035450, fabG.
Step 23: (3R)-3-Hydroxytetradecanoyl-[acyl-carrier protein] <=> trans-Tetradec-2-enoyl-[acp]. (3R)-3-Hydroxytetradecanoyl-[acyl-carrier protein] <=> trans-Tetradec-2-enoyl-[acp] + H2O (R04568, EC 4.2.1.59). Catalysed by 3-hydroxyacyl-[acyl-carrier protein] dehydratase / trans-2-decenoyl-[acyl-carrier protein] isomerase: fabA; 3-hydroxyacyl-[acyl-carrier-protein] dehydratase: fabZ, J4P68_0035565.
Step 24: trans-Tetradec-2-enoyl-[acp] <=> Tetradecanoyl-[acp]. Tetradecanoyl-[acp] + NAD+ <=> trans-Tetradec-2-enoyl-[acp] + NADH + H+ (R04966, EC 1.3.1.9). Catalysed by enoyl-[acyl-carrier protein] reductase I: fabI; enoyl-[acyl-carrier protein] reductase / trans-2-enoyl-CoA reductase (NAD+): J4P68_0020080. Alternatively: Tetradecanoyl-[acp] + NADP+ <=> trans-Tetradec-2-enoyl-[acp] + NADPH + H+ (R04967, EC 1.3.1.10). Catalysed by enoyl-[acyl-carrier protein] reductase I: fabI.
Step 25: Tetradecanoyl-[acp] + Malonyl-[acyl-carrier protein] <=> 3-Oxohexadecanoyl-[acp]. Tetradecanoyl-[acp] + Malonyl-[acyl-carrier protein] <=> 3-Oxohexadecanoyl-[acp] + CO2 + Acyl-carrier protein (R04968, EC 2.3.1.179, 2.3.1.41). Catalysed by 3-oxoacyl-[acyl-carrier-protein] synthase I: fabB; 3-oxoacyl-[acyl-carrier-protein] synthase II: fabF, J4P68_0035555, J4P68_0035560.
Step 26: 3-Oxohexadecanoyl-[acp] <=> (3R)-3-Hydroxypalmitoyl-[acyl-carrier protein]. (3R)-3-Hydroxypalmitoyl-[acyl-carrier protein] + NADP+ <=> 3-Oxohexadecanoyl-[acp] + NADPH + H+ (R04543, EC 1.1.1.100). Catalysed by 3-oxoacyl-[acyl-carrier protein] reductase: J4P68_0013470, J4P68_0014460, J4P68_0023675, J4P68_0023680, J4P68_0030325, J4P68_0030520, J4P68_0030655, J4P68_0034110, J4P68_0035450, fabG.
Step 27: (3R)-3-Hydroxypalmitoyl-[acyl-carrier protein] <=> trans-Hexadec-2-enoyl-[acp]. (3R)-3-Hydroxypalmitoyl-[acyl-carrier protein] <=> trans-Hexadec-2-enoyl-[acp] + H2O (R04544, EC 4.2.1.59). Catalysed by 3-hydroxyacyl-[acyl-carrier protein] dehydratase / trans-2-decenoyl-[acyl-carrier protein] isomerase: fabA; 3-hydroxyacyl-[acyl-carrier-protein] dehydratase: fabZ, J4P68_0035565.
Step 28: trans-Hexadec-2-enoyl-[acp] <=> Hexadecanoyl-[acp]. Hexadecanoyl-[acp] + NAD+ <=> trans-Hexadec-2-enoyl-[acp] + NADH + H+ (R04969, EC 1.3.1.9). Catalysed by enoyl-[acyl-carrier protein] reductase I: fabI; enoyl-[acyl-carrier protein] reductase / trans-2-enoyl-CoA reductase (NAD+): J4P68_0020080. Alternatively: Hexadecanoyl-[acp] + NADP+ <=> trans-Hexadec-2-enoyl-[acp] + NADPH + H+ (R04970, EC 1.3.1.10). Catalysed by enoyl-[acyl-carrier protein] reductase I: fabI.

beta-Oxidation (module M00087, complete in this genome):
Step 1: Palmitoyl-CoA <=> trans-Hexadec-2-enoyl-CoA. Palmitoyl-CoA + FAD <=> trans-Hexadec-2-enoyl-CoA + FADH2 (R01279, EC 1.3.8.7, 1.3.8.8, 1.3.99.-). Catalysed by acyl-CoA dehydrogenase: J4P68_0003325, J4P68_0010430, J4P68_0010630, J4P68_0012005, J4P68_0017060, J4P68_0017070, J4P68_0021595, J4P68_0029675, J4P68_0030995, J4P68_0031865, J4P68_0031900, J4P68_0035455, J4P68_0035835, J4P68_0037640; long-chain-acyl-CoA dehydrogenase: J4P68_0007690; acyl-CoA dehydrogenase: J4P68_0028855.
Step 2: trans-Hexadec-2-enoyl-CoA <=> (S)-3-Hydroxyhexadecanoyl-CoA. (S)-3-Hydroxyhexadecanoyl-CoA <=> trans-Hexadec-2-enoyl-CoA + H2O (R04738, EC 4.2.1.17). Catalysed by enoyl-CoA hydratase: J4P68_0032375; 3-hydroxyacyl-CoA dehydrogenase / enoyl-CoA hydratase / 3-hydroxybutyryl-CoA epimerase: J4P68_0022985, J4P68_0028865.
Step 3: (S)-3-Hydroxyhexadecanoyl-CoA <=> 3-Oxopalmitoyl-CoA. (S)-3-Hydroxyhexadecanoyl-CoA + NAD+ <=> 3-Oxopalmitoyl-CoA + NADH + H+ (R04737, EC 1.1.1.35). Catalysed by 3-hydroxyacyl-CoA dehydrogenase / enoyl-CoA hydratase / 3-hydroxybutyryl-CoA epimerase: J4P68_0022985, J4P68_0028865; 3-hydroxyacyl-CoA dehydrogenase: J4P68_0022625.
Step 4: 3-Oxopalmitoyl-CoA <=> Tetradecanoyl-CoA + Acetyl-CoA. Tetradecanoyl-CoA + Acetyl-CoA <=> CoA + 3-Oxopalmitoyl-CoA (R03991, EC 2.3.1.16). Catalysed by acetyl-CoA acyltransferase: J4P68_0011040, J4P68_0022325, J4P68_0026905.
Step 5: Tetradecanoyl-CoA <=> trans-Tetradec-2-enoyl-CoA. Tetradecanoyl-CoA + FAD <=> trans-Tetradec-2-enoyl-CoA + FADH2 (R03990, EC 1.3.8.7, 1.3.8.8, 1.3.99.-). Catalysed by acyl-CoA dehydrogenase: J4P68_0003325, J4P68_0010430, J4P68_0010630, J4P68_0012005, J4P68_0017060, J4P68_0017070, J4P68_0021595, J4P68_0029675, J4P68_0030995, J4P68_0031865, J4P68_0031900, J4P68_0035455, J4P68_0035835, J4P68_0037640; long-chain-acyl-CoA dehydrogenase: J4P68_0007690; acyl-CoA dehydrogenase: J4P68_0028855.
Step 6: trans-Tetradec-2-enoyl-CoA <=> (S)-3-Hydroxytetradecanoyl-CoA. (S)-3-Hydroxytetradecanoyl-CoA <=> trans-Tetradec-2-enoyl-CoA + H2O (R04740, EC 4.2.1.17). Catalysed by enoyl-CoA hydratase: J4P68_0032375; 3-hydroxyacyl-CoA dehydrogenase / enoyl-CoA hydratase / 3-hydroxybutyryl-CoA epimerase: J4P68_0022985, J4P68_0028865.
Step 7: (S)-3-Hydroxytetradecanoyl-CoA <=> 3-Oxotetradecanoyl-CoA. (S)-3-Hydroxytetradecanoyl-CoA + NAD+ <=> 3-Oxotetradecanoyl-CoA + NADH (R04739, EC 1.1.1.35). Catalysed by 3-hydroxyacyl-CoA dehydrogenase / enoyl-CoA hydratase / 3-hydroxybutyryl-CoA epimerase: J4P68_0022985, J4P68_0028865; 3-hydroxyacyl-CoA dehydrogenase: J4P68_0022625.
Step 8: 3-Oxotetradecanoyl-CoA <=> Lauroyl-CoA + Acetyl-CoA. Lauroyl-CoA + Acetyl-CoA <=> CoA + 3-Oxotetradecanoyl-CoA (R03858, EC 2.3.1.16). Catalysed by acetyl-CoA acyltransferase: J4P68_0011040, J4P68_0022325, J4P68_0026905.
Step 9: Lauroyl-CoA <=> 2-trans-Dodecenoyl-CoA. Lauroyl-CoA + FAD <=> 2-trans-Dodecenoyl-CoA + FADH2 (R03857, EC 1.3.8.7, 1.3.8.8, 1.3.99.-). Catalysed by acyl-CoA dehydrogenase: J4P68_0003325, J4P68_0010430, J4P68_0010630, J4P68_0012005, J4P68_0017060, J4P68_0017070, J4P68_0021595, J4P68_0029675, J4P68_0030995, J4P68_0031865, J4P68_0031900, J4P68_0035455, J4P68_0035835, J4P68_0037640; long-chain-acyl-CoA dehydrogenase: J4P68_0007690; acyl-CoA dehydrogenase: J4P68_0028855.
Step 10: 2-trans-Dodecenoyl-CoA <=> (S)-3-Hydroxydodecanoyl-CoA. (S)-3-Hydroxydodecanoyl-CoA <=> 2-trans-Dodecenoyl-CoA + H2O (R04170, EC 4.2.1.17). Catalysed by enoyl-CoA hydratase: J4P68_0032375; 3-hydroxyacyl-CoA dehydrogenase / enoyl-CoA hydratase / 3-hydroxybutyryl-CoA epimerase: J4P68_0022985, J4P68_0028865.
Step 11: (S)-3-Hydroxydodecanoyl-CoA <=> 3-Oxododecanoyl-CoA. (S)-3-Hydroxydodecanoyl-CoA + NAD+ <=> 3-Oxododecanoyl-CoA + NADH + H+ (R04741, EC 1.1.1.35). Catalysed by 3-hydroxyacyl-CoA dehydrogenase / enoyl-CoA hydratase / 3-hydroxybutyryl-CoA epimerase: J4P68_0022985, J4P68_0028865; 3-hydroxyacyl-CoA dehydrogenase: J4P68_0022625.
Step 12: 3-Oxododecanoyl-CoA <=> Decanoyl-CoA + Acetyl-CoA. Decanoyl-CoA + Acetyl-CoA <=> CoA + 3-Oxododecanoyl-CoA (R04742, EC 2.3.1.16). Catalysed by acetyl-CoA acyltransferase: J4P68_0011040, J4P68_0022325, J4P68_0026905.
Step 13: Decanoyl-CoA <=> trans-Dec-2-enoyl-CoA. Decanoyl-CoA + FAD <=> trans-Dec-2-enoyl-CoA + FADH2 (R04754, EC 1.3.8.7, 1.3.8.8, 1.3.99.-). Catalysed by acyl-CoA dehydrogenase: J4P68_0003325, J4P68_0010430, J4P68_0010630, J4P68_0012005, J4P68_0017060, J4P68_0017070, J4P68_0021595, J4P68_0029675, J4P68_0030995, J4P68_0031865, J4P68_0031900, J4P68_0035455, J4P68_0035835, J4P68_0037640; long-chain-acyl-CoA dehydrogenase: J4P68_0007690; acyl-CoA dehydrogenase: J4P68_0028855.
Step 14: trans-Dec-2-enoyl-CoA <=> (S)-Hydroxydecanoyl-CoA. (S)-Hydroxydecanoyl-CoA <=> trans-Dec-2-enoyl-CoA + H2O (R04744, EC 4.2.1.17). Catalysed by enoyl-CoA hydratase: J4P68_0032375; 3-hydroxyacyl-CoA dehydrogenase / enoyl-CoA hydratase / 3-hydroxybutyryl-CoA epimerase: J4P68_0022985, J4P68_0028865.
Step 15: (S)-Hydroxydecanoyl-CoA <=> 3-Oxodecanoyl-CoA. (S)-Hydroxydecanoyl-CoA + NAD+ <=> 3-Oxodecanoyl-CoA + NADH + H+ (R04743, EC 1.1.1.35). Catalysed by 3-hydroxyacyl-CoA dehydrogenase: J4P68_0022625.
Step 16: 3-Oxodecanoyl-CoA <=> Octanoyl-CoA + Acetyl-CoA. Octanoyl-CoA + Acetyl-CoA <=> CoA + 3-Oxodecanoyl-CoA (R03778, EC 2.3.1.16). Catalysed by acetyl-CoA acyltransferase: J4P68_0011040, J4P68_0022325, J4P68_0026905.
Step 17: Octanoyl-CoA <=> trans-Oct-2-enoyl-CoA. Octanoyl-CoA + FAD <=> trans-Oct-2-enoyl-CoA + FADH2 (R03777, EC 1.3.8.7, 1.3.8.8, 1.3.99.-). Catalysed by acyl-CoA dehydrogenase: J4P68_0003325, J4P68_0010430, J4P68_0010630, J4P68_0012005, J4P68_0017060, J4P68_0017070, J4P68_0021595, J4P68_0029675, J4P68_0030995, J4P68_0031865, J4P68_0031900, J4P68_0035455, J4P68_0035835, J4P68_0037640; long-chain-acyl-CoA dehydrogenase: J4P68_0007690; acyl-CoA dehydrogenase: J4P68_0028855.
Step 18: trans-Oct-2-enoyl-CoA <=> (S)-3-Hydroxyoctanoyl-CoA. (S)-3-Hydroxyoctanoyl-CoA <=> trans-Oct-2-enoyl-CoA + H2O (R04746, EC 4.2.1.17). Catalysed by enoyl-CoA hydratase: J4P68_0032375; 3-hydroxyacyl-CoA dehydrogenase / enoyl-CoA hydratase / 3-hydroxybutyryl-CoA epimerase: J4P68_0022985, J4P68_0028865.
Step 19: (S)-3-Hydroxyoctanoyl-CoA <=> 3-Oxooctanoyl-CoA. (S)-3-Hydroxyoctanoyl-CoA + NAD+ <=> 3-Oxooctanoyl-CoA + NADH + H+ (R04745, EC 1.1.1.35). Catalysed by 3-hydroxyacyl-CoA dehydrogenase / enoyl-CoA hydratase / 3-hydroxybutyryl-CoA epimerase: J4P68_0022985, J4P68_0028865; 3-hydroxyacyl-CoA dehydrogenase: J4P68_0022625.
Step 20: 3-Oxooctanoyl-CoA <=> Hexanoyl-CoA + Acetyl-CoA. Hexanoyl-CoA + Acetyl-CoA <=> CoA + 3-Oxooctanoyl-CoA (R04747, EC 2.3.1.16). Catalysed by acetyl-CoA acyltransferase: J4P68_0011040, J4P68_0022325, J4P68_0026905.
Step 21: Hexanoyl-CoA <=> trans-Hex-2-enoyl-CoA. Hexanoyl-CoA + FAD <=> trans-Hex-2-enoyl-CoA + FADH2 (R04751, EC 1.3.8.7, 1.3.8.8, 1.3.99.-). Catalysed by acyl-CoA dehydrogenase: J4P68_0003325, J4P68_0010430, J4P68_0010630, J4P68_0012005, J4P68_0017060, J4P68_0017070, J4P68_0021595, J4P68_0029675, J4P68_0030995, J4P68_0031865, J4P68_0031900, J4P68_0035455, J4P68_0035835, J4P68_0037640; long-chain-acyl-CoA dehydrogenase: J4P68_0007690; acyl-CoA dehydrogenase: J4P68_0028855.
Step 22: trans-Hex-2-enoyl-CoA <=> (S)-Hydroxyhexanoyl-CoA. (S)-Hydroxyhexanoyl-CoA <=> trans-Hex-2-enoyl-CoA + H2O (R04749, EC 4.2.1.17). Catalysed by enoyl-CoA hydratase: J4P68_0032375; 3-hydroxyacyl-CoA dehydrogenase / enoyl-CoA hydratase / 3-hydroxybutyryl-CoA epimerase: J4P68_0022985, J4P68_0028865.
Step 23: (S)-Hydroxyhexanoyl-CoA <=> 3-Oxohexanoyl-CoA. (S)-Hydroxyhexanoyl-CoA + NAD+ <=> 3-Oxohexanoyl-CoA + NADH + H+ (R04748, EC 1.1.1.35). Catalysed by 3-hydroxyacyl-CoA dehydrogenase / enoyl-CoA hydratase / 3-hydroxybutyryl-CoA epimerase: J4P68_0022985, J4P68_0028865; 3-hydroxyacyl-CoA dehydrogenase: J4P68_0022625.
Step 24: 3-Oxohexanoyl-CoA <=> Butanoyl-CoA + Acetyl-CoA. Acetyl-CoA + Butanoyl-CoA <=> CoA + 3-Oxohexanoyl-CoA (R01177, EC 2.3.1.16, 2.3.1.9). Catalysed by acetyl-CoA C-acetyltransferase: J4P68_0002850, J4P68_0007705, J4P68_0011040, J4P68_0021065, J4P68_0022325, J4P68_0022980, J4P68_0026905, J4P68_0028860, J4P68_0031840, J4P68_0035815, J4P68_0035890.
Step 25: Butanoyl-CoA <=> Crotonoyl-CoA. Butanoyl-CoA + FAD <=> FADH2 + Crotonoyl-CoA (R01175, EC 1.3.8.7, 1.3.99.-). Catalysed by acyl-CoA dehydrogenase: J4P68_0003325, J4P68_0010430, J4P68_0010630, J4P68_0012005, J4P68_0017060, J4P68_0017070, J4P68_0021595, J4P68_0029675, J4P68_0030995, J4P68_0031865, J4P68_0031900, J4P68_0035455, J4P68_0035835, J4P68_0037640; acyl-CoA dehydrogenase: J4P68_0028855.
Step 26: Crotonoyl-CoA <=> (S)-3-Hydroxybutanoyl-CoA. (S)-3-Hydroxybutanoyl-CoA <=> Crotonoyl-CoA + H2O (R03026, EC 4.2.1.150, 4.2.1.17). Catalysed by enoyl-CoA hydratase: J4P68_0032375; short-chain-enoyl-CoA hydratase: J4P68_0039600; 3-hydroxyacyl-CoA dehydrogenase / enoyl-CoA hydratase / 3-hydroxybutyryl-CoA epimerase: J4P68_0022985, J4P68_0028865.
Step 27: (S)-3-Hydroxybutanoyl-CoA <=> Acetoacetyl-CoA. (S)-3-Hydroxybutanoyl-CoA + NAD+ <=> Acetoacetyl-CoA + NADH + H+ (R01975, EC 1.1.1.35). Catalysed by 3-hydroxyacyl-CoA dehydrogenase / enoyl-CoA hydratase / 3-hydroxybutyryl-CoA epimerase: J4P68_0022985, J4P68_0028865; 3-hydroxyacyl-CoA dehydrogenase: J4P68_0022625.
Step 28: Acetoacetyl-CoA <=> Acetyl-CoA. 2 Acetyl-CoA <=> CoA + Acetoacetyl-CoA (R00238, EC 2.3.1.16, 2.3.1.9). Catalysed by acetyl-CoA C-acetyltransferase: J4P68_0002850, J4P68_0007705, J4P68_0011040, J4P68_0021065, J4P68_0022325, J4P68_0022980, J4P68_0026905, J4P68_0028860, J4P68_0031840, J4P68_0035815, J4P68_0035890.

Reductive pentose phosphate cycle (Calvin cycle) (module M00165, complete in this genome):
Step 1: CO2 + D-Ribulose 1,5-bisphosphate <=> 3-Phospho-D-glycerate. D-Ribulose 1,5-bisphosphate + CO2 + H2O <=> 2 3-Phospho-D-glycerate (R00024, EC 4.1.1.39). Catalysed by ribulose-bisphosphate carboxylase large chain: J4P68_0033480; ribulose-bisphosphate carboxylase small chain: J4P68_0033485.
Step 2: 3-Phospho-D-glycerate <=> 3-Phospho-D-glyceroyl phosphate. ATP + 3-Phospho-D-glycerate <=> ADP + 3-Phospho-D-glyceroyl phosphate (R01512, EC 2.7.2.3). Catalysed by phosphoglycerate kinase: J4P68_0013370.
Step 3: 3-Phospho-D-glyceroyl phosphate <=> D-Glyceraldehyde 3-phosphate. D-Glyceraldehyde 3-phosphate + Orthophosphate + NAD+ <=> 3-Phospho-D-glyceroyl phosphate + NADH + H+ (R01061, EC 1.2.1.12). Catalysed by glyceraldehyde 3-phosphate dehydrogenase (phosphorylating): gap (J4P68_0013365).
Step 4: D-Glyceraldehyde 3-phosphate <=> Glycerone phosphate (R01015, EC 5.3.1.1). Catalysed by triosephosphate isomerase (TIM): tpiA (J4P68_0000670).
Step 5: D-Glyceraldehyde 3-phosphate + Glycerone phosphate <=> D-Fructose 1,6-bisphosphate. D-Fructose 1,6-bisphosphate <=> Glycerone phosphate + D-Glyceraldehyde 3-phosphate (R01068, EC 4.1.2.13). Catalysed by fructose-bisphosphate aldolase, class I: J4P68_0013380; fructose-bisphosphate aldolase, class II: fba (J4P68_0013375), fba (J4P68_0033475).
Step 6: D-Fructose 1,6-bisphosphate <=> D-Fructose 6-phosphate. D-Fructose 1,6-bisphosphate + H2O <=> D-Fructose 6-phosphate + Orthophosphate (R00762, EC 3.1.3.11). Catalysed by fructose-1,6-bisphosphatase I: J4P68_0033460; fructose-1,6-bisphosphatase II / sedoheptulose-1,7-bisphosphatase: glpX (J4P68_0038325).
Step 7: D-Fructose 6-phosphate + D-Glyceraldehyde 3-phosphate <=> D-Erythrose 4-phosphate + D-Xylulose 5-phosphate (R01067, EC 2.2.1.1). Catalysed by transketolase: tkt (J4P68_0013360), tkt (J4P68_0033470).
Step 8: D-Erythrose 4-phosphate + Glycerone phosphate <=> Sedoheptulose 1,7-bisphosphate. Sedoheptulose 1,7-bisphosphate <=> Glycerone phosphate + D-Erythrose 4-phosphate (R01829, EC 4.1.2.13). Catalysed by fructose-bisphosphate aldolase, class I: J4P68_0013380; fructose-bisphosphate aldolase, class II: fba.
Step 9: From the product of step 7: D-Erythrose 4-phosphate + D-Fructose 6-phosphate <=> Sedoheptulose 7-phosphate + D-Glyceraldehyde 3-phosphate. Sedoheptulose 7-phosphate + D-Glyceraldehyde 3-phosphate <=> D-Erythrose 4-phosphate + D-Fructose 6-phosphate (R08575, EC 2.2.1.2). Catalysed by transaldolase / glucose-6-phosphate isomerase: J4P68_0009440.
Step 10: From the product of step 8: Sedoheptulose 1,7-bisphosphate <=> Sedoheptulose 7-phosphate. Sedoheptulose 1,7-bisphosphate + H2O <=> Sedoheptulose 7-phosphate + Orthophosphate (R01845, EC 3.1.3.11, 3.1.3.37). Catalysed by fructose-1,6-bisphosphatase II / sedoheptulose-1,7-bisphosphatase: glpX.
Step 11: Sedoheptulose 7-phosphate + D-Glyceraldehyde 3-phosphate <=> D-Ribose 5-phosphate + D-Xylulose 5-phosphate (R01641, EC 2.2.1.1). Catalysed by transketolase: tkt.
Step 12: D-Ribose 5-phosphate <=> D-Ribulose 5-phosphate (R01056, EC 5.3.1.6). Catalysed by ribose 5-phosphate isomerase A: rpiA (J4P68_0035265).
Step 13: From the product of step 11: D-Xylulose 5-phosphate <=> D-Ribulose 5-phosphate. D-Ribulose 5-phosphate <=> D-Xylulose 5-phosphate (R01529, EC 5.1.3.1). Catalysed by ribulose-phosphate 3-epimerase: rpe (J4P68_0005210).
Step 14: D-Ribulose 5-phosphate <=> D-Ribulose 1,5-bisphosphate. ATP + D-Ribulose 5-phosphate <=> ADP + D-Ribulose 1,5-bisphosphate (R01523, EC 2.7.1.19). Catalysed by phosphoribulokinase: J4P68_0033465.

Citrate cycle (TCA cycle, Krebs cycle) (module M00009, complete in this genome):
Step 1: Acetyl-CoA + Oxaloacetate <=> Citrate. Citrate + CoA <=> Acetyl-CoA + H2O + Oxaloacetate (R00351, EC 2.3.3.1). Catalysed by citrate synthase: gltA (J4P68_0000800), J4P68_0021335, J4P68_0021340.
Step 2: Citrate <=> Isocitrate. Citrate <=> cis-Aconitate + H2O (R01325, EC 4.2.1.3). Catalysed by aconitate hydratase A / 2-methylisocitrate dehydratase: acnA (J4P68_0018300). Then: Isocitrate <=> cis-Aconitate + H2O (R01900, EC 4.2.1.3). Catalysed by aconitate hydratase A / 2-methylisocitrate dehydratase: acnA. Alternatively: Citrate <=> Isocitrate (R01324, EC 4.2.1.3). Catalysed by aconitate hydratase A / 2-methylisocitrate dehydratase: acnA.
Step 3: Isocitrate <=> 2-Oxoglutarate. Isocitrate + NADP+ <=> Oxalosuccinate + NADPH + H+ (R01899, EC 1.1.1.42). Catalysed by isocitrate dehydrogenase: J4P68_0005525. Then: Oxalosuccinate <=> 2-Oxoglutarate + CO2 (R00268, EC 1.1.1.42). Catalysed by isocitrate dehydrogenase: J4P68_0005525. Alternatively: Isocitrate + NADP+ <=> 2-Oxoglutarate + CO2 + NADPH + H+ (R00267, EC 1.1.1.42). Catalysed by isocitrate dehydrogenase: J4P68_0005525.
Step 4: 2-Oxoglutarate + Enzyme N6-(lipoyl)lysine => [Dihydrolipoyllysine-residue succinyltransferase] S-succinyldihydrolipoyllysine. 2-Oxoglutarate + Thiamin diphosphate <=> 3-Carboxy-1-hydroxypropyl-ThPP + CO2 (R00621, EC 1.2.4.2). Catalysed by 2-oxoglutarate dehydrogenase E1 component: J4P68_0018230. Then: 3-Carboxy-1-hydroxypropyl-ThPP + Enzyme N6-(lipoyl)lysine <=> [Dihydrolipoyllysine-residue succinyltransferase] S-succinyldihydrolipoyllysine + Thiamin diphosphate (R03316, EC 1.2.4.2). Catalysed by 2-oxoglutarate dehydrogenase E1 component: J4P68_0018230. Alternatively: 2-Oxoglutarate + Enzyme N6-(lipoyl)lysine <=> [Dihydrolipoyllysine-residue succinyltransferase] S-succinyldihydrolipoyllysine + CO2 (R01700, EC 1.2.4.2). Catalysed by 2-oxoglutarate dehydrogenase E1 component: J4P68_0018230.
Step 5: [Dihydrolipoyllysine-residue succinyltransferase] S-succinyldihydrolipoyllysine => Succinyl-CoA + Enzyme N6-(dihydrolipoyl)lysine. Succinyl-CoA + Enzyme N6-(dihydrolipoyl)lysine <=> CoA + [Dihydrolipoyllysine-residue succinyltransferase] S-succinyldihydrolipoyllysine (R02570, EC 2.3.1.61). Catalysed by 2-oxoglutarate dehydrogenase E2 component (dihydrolipoamide succinyltransferase): odhB (J4P68_0018225).
Step 6: Enzyme N6-(dihydrolipoyl)lysine <=> Enzyme N6-(lipoyl)lysine. Enzyme N6-(dihydrolipoyl)lysine + NAD+ <=> Enzyme N6-(lipoyl)lysine + NADH + H+ (R07618, EC 1.8.1.4). Catalysed by dihydrolipoyl dehydrogenase: lpdA (J4P68_0000540), lpdA (J4P68_0018215).
- Alternative to steps 4-5: 2-Oxoglutarate <=> Succinyl-CoA. 2 Reduced ferredoxin + Succinyl-CoA + CO2 + 2 H+ <=> 2 Oxidized ferredoxin + 2-Oxoglutarate + CoA (R01197, EC 1.2.7.11, 1.2.7.3). Catalysed by 2-oxoglutarate/2-oxoacid ferredoxin oxidoreductase subunit alpha: J4P68_0009395; 2-oxoglutarate/2-oxoacid ferredoxin oxidoreductase subunit beta: J4P68_0009400.
Step 7: Succinyl-CoA <=> Succinate. ATP + Succinate + CoA <=> ADP + Orthophosphate + Succinyl-CoA (R00405, EC 6.2.1.5). Catalysed by succinyl-CoA synthetase alpha subunit: sucD (J4P68_0018235); succinyl-CoA synthetase beta subunit: sucC (J4P68_0018245).
Step 8: Succinate <=> Fumarate. Quinone + Succinate <=> Hydroquinone + Fumarate (R02164, EC 1.3.5.1). Catalysed by succinate dehydrogenase flavoprotein subunit: sdhA (J4P68_0018590); succinate dehydrogenase iron-sulfur subunit: J4P68_0018595; succinate dehydrogenase cytochrome b subunit: sdhC (J4P68_0018580); succinate dehydrogenase membrane anchor subunit: sdhD (J4P68_0018585).
Step 9: Fumarate <=> (S)-Malate. (S)-Malate <=> Fumarate + H2O (R01082, EC 4.2.1.2). Catalysed by fumarate hydratase, class I: J4P68_0005730; fumarate hydratase, class II: fumC (J4P68_0008245).
Step 10: (S)-Malate <=> Oxaloacetate. (S)-Malate + NAD+ <=> Oxaloacetate + NADH + H+ (R00342, EC 1.1.1.37). Catalysed by malate dehydrogenase: mdh (J4P68_0018250).

Tetrahydrofolate biosynthesis, GTP => THF (module M00126, complete in this genome):
Step 1: GTP <=> Formamidopyrimidine nucleoside triphosphate. GTP + H2O <=> Formamidopyrimidine nucleoside triphosphate (R00428, EC 3.5.4.16). Catalysed by GTP cyclohydrolase IA: folE (J4P68_0004270).
Step 2: Formamidopyrimidine nucleoside triphosphate <=> 2,5-Diaminopyrimidine nucleoside triphosphate. Formamidopyrimidine nucleoside triphosphate + H2O <=> 2,5-Diaminopyrimidine nucleoside triphosphate + Formate (R05046, EC 3.5.4.16). Catalysed by GTP cyclohydrolase IA: folE.
Step 3: 2,5-Diaminopyrimidine nucleoside triphosphate <=> 2,5-Diamino-6-(5'-triphosphoryl-3',4'-trihydroxy-2'-oxopentyl)-amino-4-oxopyrimidine (R05048, EC 3.5.4.16). Catalysed by GTP cyclohydrolase IA: folE.
Step 4: 2,5-Diamino-6-(5'-triphosphoryl-3',4'-trihydroxy-2'-oxopentyl)-amino-4-oxopyrimidine <=> 7,8-Dihydroneopterin 3'-triphosphate. 7,8-Dihydroneopterin 3'-triphosphate + H2O <=> 2,5-Diamino-6-(5'-triphosphoryl-3',4'-trihydroxy-2'-oxopentyl)-amino-4-oxopyrimidine (R04639, EC 3.5.4.16). Catalysed by GTP cyclohydrolase IA: folE.
Step 5: 7,8-Dihydroneopterin 3'-triphosphate <=> Dihydroneopterin phosphate. Reaction R04638. No gene is listed for this step.
Step 6: Dihydroneopterin phosphate <=> 7,8-Dihydroneopterin. Reaction R04621. No gene is listed for this step.
